One subsystem of 85698.0 (lanl/friendlyNets), a genome-scale metabolic model of Achromobacter xylosoxidans: 11 reactions and 21 genes.
The model file names no subsystems; reactions are grouped by the subsystem or pathway that their identifiers have in BiGG, VMH, KEGG or MetaCyc, so a group may be only a fragment of its pathway.

reaction | equation | compartment | EC | gene rule | PMID
(S)-lactaldehyde:NAD+ oxidoreductase | L-Lactaldehyde + H2O + NAD ⇌ NADH + 2 H+ + L-Lactate | cytosol | 1.2.1.-, 1.2.1.21, 1.2.1.22 | WP_026383278.1 | -
(S)-Lactate:ferricytochrome-c 2-oxidoreductase | 2 Cytochrome c3+ + L-Lactate ⇌ Pyruvate + 2 H+ + 2 Cytochrome c2+ | cytosol | 1.1.2.3 | WP_112957300.1 or WP_054502256.1 or I6I48_RS04305 or WP_024068784.1 or WP_112957486.1 or WP_024070549.1 | -
(R)-Lactate:ferricytochrome-c 2-oxidoreductase | 2 Cytochrome c3+ + D-Lactate ⇌ 2 Cytochrome c2+ + Pyruvate + 2 H+ | cytosol | 1.1.2.4 | I6I48_RS13890 | -
ATP:pyruvate,water phosphotransferase | H2O + ATP + Pyruvate → Phosphate + AMP + Phosphoenolpyruvate + 3 H+ | cytosol | 2.7.9.2 | ppsA or WP_054499904.1 | -
phosphate:oxaloacetate carboxy-lyase (adding phosphate;phosphoenolpyruvate-forming) | Phosphate + Oxaloacetate + H+ ⇌ H2O + CO2 + Phosphoenolpyruvate | cytosol | 4.1.1.31 | WP_112957449.1 | -
Acetyl phosphate phosphohydrolase | H2O + Acetylphosphate → Phosphate + Acetate + H+ | cytosol | 3.6.1.7 | I6I48_RS04295 | -
(R)-S-Lactoylglutathione hydrolase | (R)-S-Lactoylglutathione + H2O → GSH + H+ + D-Lactate | cytosol | 3.1.2.6 | WP_112958016.1 or gloB | -
(R)-S-Lactoylglutathione methylglyoxal-lyase (isomerizing) | (R)-S-Lactoylglutathione ⇌ GSH + 2-Oxopropanal | cytosol | 4.4.1.5 | gloA | -
acetyl-CoA:glyoxylate C-acetyltransferase (thioester-hydrolysing, carboxymethyl-forming) | H2O + Acetyl-CoA + Glyoxalate → CoA + H+ + L-Malate | cytosol | 2.3.3.9, 4.1.3.2 | WP_053496944.1 | -
(S)-Malate:(acceptor) oxidoreductase | FAD + L-Malate + H+ ⇌ Oxaloacetate + FADH2 | cytosol | 1.1.5.4 | WP_049053977.1 | -
(S)-Malate:NADP+ oxidoreductase(oxaloacetate-decarboxylating) | NADP + L-Malate → NADPH + CO2 + Pyruvate | cytosol | 1.1.1.40 | I6I48_RS12325 or I6I48_RS31010 or WP_006389434.1 or WP_024070161.1 | -

Subsystem: Pyruvate metabolism